Purine metabolism in Bacillus amyloliquefaciens LL3
Subsystem of Path2Models BMID000000140259, a genome-scale metabolic model of Bacillus amyloliquefaciens LL3. It holds 80 reactions and 64 genes.
The model assigns no subsystems; reactions are grouped by the KEGG pathway of their KEGG reaction, so a group may be only a fragment of its pathway. Arrows are two-way because the pipeline did not curate directions.

- pyruvate + ATP ⇌ H(+) + ADP + phosphoenolpyruvate in the intracellular. ATP:pyruvate 2-O-phosphotransferase (EC 2.7.1.40), encoded by LL3_03006 or LL3_02458 or LL3_01922 or LL3_03651. KEGG R00200.
- H(+) + pyruvate + GTP ⇌ H(+) + GDP(2-) + phosphoenolpyruvate in the intracellular. GTP:pyruvate 2-O-phosphotransferase (EC 2.7.1.40), encoded by LL3_03006 or LL3_02458. KEGG R00430.
- thioredoxin + GDP(2-) ⇌ thioredoxin disulfide + H2O + dGDP in the intracellular. 2'-Deoxyguanosine 5'-diphosphate:oxidized-thioredoxin 2'-oxidoreductase (EC 1.17.4.1), encoded by LL3_01898 or LL3_01899. KEGG R02019.
- dGDP + ADP ⇌ ATP + dGMP(2-) in the intracellular. ATP:dGMP phosphotransferase (EC 2.7.4.12, 2.7.4.8), encoded by LL3_01728. KEGG R02090.
- H2O + dGMP(2-) ⇌ 2'-deoxyguanosine + phosphate in the intracellular. 2'-Deoxyguanosine 5'-monophosphate phosphohydrolase (EC 3.1.3.2, 3.1.3.31, 3.1.3.5, 3.1.3.6, 3.6.1.11), encoded by LL3_01000 or LL3_00015. KEGG R01968.
- guanine + 2-deoxy-alpha-D-ribose 1-phosphate(2-) ⇌ 2'-deoxyguanosine + phosphate in the intracellular. Deoxyguanosine:orthophosphate ribosyltransferase (EC 2.4.2.1, 2.4.2.4), encoded by LL3_02141 or LL3_02533. KEGG R01969.
- H(+) + dGMP(2-) + ADP ⇌ ATP + 2'-deoxyguanosine in the intracellular. ATP:deoxyguanosine 5'-phosphotransferase (EC 2.7.1.113, 2.7.1.74), encoded by LL3_00016 or LL3_00015 or LL3_01000. KEGG R01967.
- H2O + dGTP(3-) ⇌ H(+) + diphosphate(3-) + dGMP(2-) in the intracellular. 2'-Deoxyguanosine 5'-triphosphate diphosphohydrolase (EC 3.5.4.25, 3.6.1.-, 3.6.1.19, 3.6.1.23, 3.6.1.55, 3.6.1.56), encoded by LL3_02923. KEGG R01855.
- H2O + L-glutamine zwitterion + 5-phosphoribosyl diphosphate ⇌ diphosphate(3-) + 5-phosphonato-D-ribosylaminium(1-) + L-glutamate in the intracellular. 5-phosphoribosylamine:diphosphate phospho-alpha-D-ribosyltransferase (glutamate-amidating) (EC 2.4.2.14), encoded by LL3_00691. KEGG R01072.
- H2O + 5'-xanthylate(2-) + ATP + L-glutamine zwitterion ⇌ 2 H(+) + diphosphate(3-) + GMP(3-) + AMP + L-glutamate in the intracellular. Xanthosine-5'-phosphate:L-glutamine amido-ligase (AMP-forming) (EC 6.3.4.1, 6.3.5.2), encoded by LL3_00674. KEGG R01231.
- H2O + ATP + L-glutamine zwitterion + N(2)-formyl-N(1)-(5-phospho-D-ribosyl)glycinamide(2-) ⇌ H(+) + 2-(Formamido)-N1-(5-prime-phosphoribosyl)acetamidine + ADP + L-glutamate + phosphate in the intracellular. 5'-Phosphoribosylformylglycinamide:L-glutamine amido-ligase (ADP-forming) (EC 6.3.5.3), encoded by LL3_00688 or LL3_00689 or LL3_00690. KEGG R04463.
- H(+) + ATP + 2-(Formamido)-N1-(5-prime-phosphoribosyl)acetamidine ⇌ H(+) + 5-amino-1-(5-phosphonato-D-ribosyl)imidazol-3-ium + ADP + phosphate in the intracellular. 2-(Formamido)-N1-(5-phosphoribosyl)acetamidine cyclo-ligase (ADP-forming) (EC 6.3.3.1), encoded by LL3_00692. KEGG R04208.
- 2 H(+) + 5-carboxylatoamino-1-(5-O-phosphonato-D-ribosyl)imidazole(3-) + ADP + phosphate ⇌ ATP + 5-amino-1-(5-phosphonato-D-ribosyl)imidazol-3-ium + bicarbonate in the intracellular. 5-amino-1-(5-phospho-D-ribosyl)imidazole:carbon-dioxide ligase (ADP-forming) (EC 6.3.4.18), encoded by LL3_00685. KEGG R07404.
- 2 H(+) + GMP(3-) + NADPH ⇌ IMP(2-) + NH4(+) + NADP(+) in the intracellular. inosine-5'-phosphate:NADP+ oxidoreductase (aminating) (EC 1.6.6.8, 1.7.1.7), encoded by LL3_03283. KEGG R01134.
- H(+) + IMP(2-) + L-aspartate(1-) + GTP ⇌ 2 H(+) + GDP(2-) + N(6)-(1,2-dicarboxylatoethyl)-AMP(4-) + phosphate in the intracellular. IMP:L-aspartate ligase (GDP-forming) (EC 6.3.4.4), encoded by LL3_04186. KEGG R01135.
- AMP + fumarate(2-) ⇌ N(6)-(1,2-dicarboxylatoethyl)-AMP(4-) in the intracellular. N6-(1,2-dicarboxyethyl)AMP AMP-lyase (fumarate-forming) (EC 4.3.2.2), encoded by LL3_00686. KEGG R01083.
- H(+) + GMP(3-) + ATP ⇌ GDP(2-) + ADP in the intracellular. ATP:GMP phosphotransferase (EC 2.7.4.8), encoded by LL3_01728. KEGG R00332.
- A 3'-phosphopolynucleotide + phosphate ⇌ GDP(2-) + A 3'-phosphopolynucleotide in the intracellular. polyribonucleotide:phosphate guanylyltransferase (EC 2.7.7.8), encoded by LL3_01828. KEGG R00439.
- A 3'-phosphopolynucleotide + phosphate ⇌ A 3'-phosphopolynucleotide + ADP in the intracellular. polyribonucleotide:phosphate adenylyltransferase (EC 2.7.7.8), encoded by LL3_01828. KEGG R00437.
- ATP + A 3'-phosphopolynucleotide ⇌ diphosphate(3-) + A 3'-phosphopolynucleotide in the intracellular. ATP:polynucleotide adenylyltransferase (EC 2.7.7.19, 2.7.7.48, 2.7.7.6), encoded by LL3_00110 or LL3_00111 or LL3_00141 or LL3_01729 or LL3_03864. KEGG R00435.
- A 3'-phosphopolynucleotide + GTP ⇌ diphosphate(3-) + A 3'-phosphopolynucleotide in the intracellular. GTP:RNA guanylyltransferase (DNA-directed) (EC 2.7.7.48, 2.7.7.6), encoded by LL3_00110 or LL3_00111 or LL3_00141 or LL3_01729 or LL3_03864. KEGG R00441.
- diphosphate(3-) + DNA ⇌ dATP + DNA in the intracellular. Deoxyadenosine 5'-triphosphate:DNA deoxynucleotidyltransferase (DNA-directed) (EC 2.7.7.7), encoded by LL3_00002 or LL3_00021 or LL3_00033 or LL3_01818 or LL3_02268 or LL3_02751 or LL3_02997 or LL3_03012. KEGG R00375.
- ATP + dADP ⇌ dATP + ADP in the intracellular. ATP:dADP phosphotransferase (EC 2.7.4.6), encoded by LL3_02458 or LL3_03006. KEGG R01137.
- pyruvate + dATP ⇌ H(+) + dADP + phosphoenolpyruvate in the intracellular. dATP:pyruvate 2-O-phosphotransferase (EC 2.7.1.40), encoded by LL3_03006 or LL3_02458. KEGG R01138.
- thioredoxin + ADP ⇌ thioredoxin disulfide + H2O + dADP in the intracellular. 2'-Deoxyadenosine 5'-diphosphate:oxidized-thioredoxin 2'-oxidoreductase (EC 1.17.4.1), encoded by LL3_01898 or LL3_01899. KEGG R02017.
- dADP + ADP ⇌ ATP + dAMP in the intracellular. ATP:dAMP phosphotransferase (EC 2.7.4.11, 2.7.4.3), encoded by LL3_00137. KEGG R01547.
- H2O + dAMP ⇌ 2'-deoxyadenosine + phosphate in the intracellular. 2'-Deoxyadenosine 5'-monophosphate phosphohydrolase (EC 3.1.3.5), encoded by LL3_01000 or LL3_00015. KEGG R02088.
- H(+) + dAMP + ADP ⇌ ATP + 2'-deoxyadenosine in the intracellular. ATP:deoxyadenosine 5'-phosphotransferase (EC 2.7.1.74, 2.7.1.76), encoded by LL3_00015 or LL3_01000. KEGG R02089.
- adenine + 2-deoxy-alpha-D-ribose 1-phosphate(2-) ⇌ 2'-deoxyadenosine + phosphate in the intracellular. Deoxyadenosine:orthophosphate ribosyltransferase (EC 2.4.2.1, 2.4.2.4), encoded by LL3_02141 or LL3_02533. KEGG R02557.
- pyruvate + dGTP(3-) ⇌ H(+) + dGDP + phosphoenolpyruvate in the intracellular. dGTP:pyruvate 2-O-phosphotransferase (EC 2.7.1.40), encoded by LL3_03006 or LL3_02458. KEGG R01858.
- H(+) + ATP + dGDP ⇌ dGTP(3-) + ADP in the intracellular. ATP:dGDP phosphotransferase (EC 2.7.4.6), encoded by LL3_02458 or LL3_03006. KEGG R01857.
- diphosphate(3-) + DNA ⇌ dGTP(3-) + DNA in the intracellular. Deoxyguanosine 5'-triphosphate:DNA deoxynucleotidyltransferase (DNA-directed) (EC 2.7.7.7), encoded by LL3_00002 or LL3_00021 or LL3_00033 or LL3_01818 or LL3_02268 or LL3_02751 or LL3_02997 or LL3_03012. KEGG R00376.
- adenine + 5-phosphoribosyl diphosphate ⇌ diphosphate(3-) + AMP in the intracellular. AMP:diphosphate phospho-D-ribosyltransferase (EC 2.4.2.7, 2.4.2.8), encoded by LL3_02851. KEGG R00190.
- 2 H(+) + diphosphate(3-) + GMP(3-) + AMP ⇌ NH4(+) + 5'-xanthylate(2-) + ATP in the intracellular. Xanthosine-5'-phosphate:ammonia ligase (AMP-forming) (EC 6.3.4.1, 6.3.5.2), encoded by LL3_00674. KEGG R01230.
- 2 H(+) + H2O + allantoate ⇌ CO(2) + NH4(+) + (S)-2-ureidoglycine in the intracellular. allantoate amidinohydrolase (decarboxylating) (EC 3.5.3.9), encoded by LL3_03325. KEGG R02423.
- 2 H(+) + urea + H2O ⇌ CO(2) + 2 NH4(+) in the intracellular. Urea amidohydrolase (EC 3.5.1.5), encoded by LL3_03810 or LL3_03811 or LL3_03812. KEGG R00131.
- H(+) + adenine + H2O ⇌ NH4(+) + hypoxanthine in the intracellular. Adenine aminohydrolase (EC 3.5.4.2), encoded by LL3_00699 or LL3_01556. KEGG R01244.
- hypoxanthine + 2-deoxy-alpha-D-ribose 1-phosphate(2-) ⇌ phosphate + 2'-deoxyinosine in the intracellular. Deoxyinosine:orthophosphate ribosyltransferase (EC 2.4.2.1, 2.4.2.4), encoded by LL3_02141 or LL3_02533. KEGG R02748.
- hypoxanthine + 5-phosphoribosyl diphosphate ⇌ diphosphate(3-) + IMP(2-) in the intracellular. IMP:diphosphate phospho-D-ribosyltransferase (EC 2.4.2.8), encoded by LL3_00070. KEGG R01132.
- inosine + phosphate ⇌ IMP(2-) + H2O in the intracellular. Inosine 5'-monophosphate phosphohydrolase (EC 3.1.3.1, 3.1.3.31, 3.1.3.5), encoded by LL3_01000. KEGG R01126.
- H(+) + NADH(2-) + 5'-xanthylate(2-) ⇌ IMP(2-) + H2O + NAD(+) in the intracellular. IMP:NAD+ oxidoreductase (EC 1.1.1.205), encoded by LL3_00009. KEGG R01130.
- H2O + ITP(3-) ⇌ H(+) + diphosphate(3-) + IMP(2-) in the intracellular. Inosine 5'-triphosphate pyrophosphohydrolase (EC 3.6.1.-, 3.6.1.19, 3.6.1.8), encoded by LL3_02923. KEGG R00720.
- IMP(2-) + H2O ⇌ 5-formamido-1-(5-phospho-D-ribosyl)imidazole-4-carboxamide(2-) in the intracellular. IMP 1,2-hydrolase (decyclizing) (EC 2.1.2.3, 3.5.4.10), encoded by LL3_00694. KEGG R01127.
- 10-formyltetrahydrofolate(2-) + 5-amino-1-(5-phospho-D-ribosyl)imidazole-4-carboxamide(2-) ⇌ 5-formamido-1-(5-phospho-D-ribosyl)imidazole-4-carboxamide(2-) + (6S)-5,6,7,8-tetrahydrofolate in the intracellular. 10-Formyltetrahydrofolate:5'-phosphoribosyl-5-amino-4-imidazolecarboxamide formyltransferase (EC 2.1.2.3), encoded by LL3_00694 or LL3_00216 or LL3_00693. KEGG R04560.
- ATP + 5-amino-1-(5-phospho-D-ribosyl)imidazole-4-carboxamide(2-) + formate ⇌ 5-formamido-1-(5-phospho-D-ribosyl)imidazole-4-carboxamide(2-) + ADP + phosphate in the intracellular. 5-formaminoimidazole-4-carboxamide-1-beta-D-ribofuranosyl 5'-monophosphate synthetase (EC 6.3.4.-), encoded by LL3_00694. KEGG R06975.
- H(+) + N(2)-formyl-N(1)-(5-phospho-D-ribosyl)glycinamide(2-) + (6S)-5,6,7,8-tetrahydrofolate ⇌ 10-formyltetrahydrofolate(2-) + N(1)-(5-phospho-D-ribosyl)glycinamide(1-) in the intracellular. 10-Formyltetrahydrofolate:5'-phosphoribosylglycinamide formyltransferase (EC 2.1.2.2), encoded by LL3_00216 or LL3_00693 or LL3_00694. KEGG R04325.
- H(+) + N(1)-(5-phospho-D-ribosyl)glycinamide(1-) + ADP + phosphate ⇌ glycine + ATP + 5-phosphonato-D-ribosylaminium(1-) in the intracellular. 5-Phospho-D-ribosylamine:glycine ligase (ADP-forming) (EC 6.3.4.13), encoded by LL3_00695. KEGG R04144.
- hypoxanthine + D-ribose 5-phosphate ⇌ IMP(2-) + H2O in the intracellular. 5'-Inosinate phosphoribohydrolase (EC 3.2.2.12), encoded by LL3_00070. KEGG R01128.
- 9H-xanthine + 5-phosphoribosyl diphosphate ⇌ diphosphate(3-) + 5'-xanthylate(2-) in the intracellular. XMP:pyrophosphate phosphoribosyltransferase (EC 2.4.2.22, 2.4.2.8), encoded by LL3_00070 or LL3_02393. KEGG R02142.
- guanine + 5-phosphoribosyl diphosphate ⇌ diphosphate(3-) + GMP(3-) in the intracellular. GMP:diphosphate 5-phospho-alpha-D-ribosyltransferase (EC 2.4.2.22, 2.4.2.7, 2.4.2.8), encoded by LL3_00070 or LL3_02393 or LL3_02851. KEGG R01229.
- guanosine + phosphate ⇌ GMP(3-) + H2O in the intracellular. Guanosine 5'-monophosphate phosphohydrolase (EC 3.1.3.1, 3.1.3.2, 3.1.3.25, 3.1.3.31, 3.1.3.5, 3.1.3.6, 3.6.1.11), encoded by LL3_01000. KEGG R01227.
- H2O + GTP ⇌ H(+) + diphosphate(3-) + GMP(3-) in the intracellular. GTP diphosphohydrolase (diphosphate-forming) (EC 3.5.4.25, 3.6.1.19, 3.6.1.55, 3.6.1.8, 3.6.1.9), encoded by LL3_02923. KEGG R00426.
- H(+) + ATP + sulfate ⇌ diphosphate(3-) + adenosine 5'-phosphosulfate in the intracellular. ATP:sulfate adenylyltransferase (EC 2.7.7.4), encoded by LL3_01718. KEGG R00529.
- H(+) + 3'-phosphoadenosine-5'-phosphosulfate + ADP ⇌ adenosine 5'-phosphosulfate + ATP in the intracellular. ATP:adenylylsulfate 3'-phosphotransferase (EC 2.7.1.25), encoded by LL3_01719. KEGG R00509.
- H(+) + diphosphate(3-) + 5'-xanthylate(2-) ⇌ XTP(3-) + H2O in the intracellular. XTP pyrophosphohydrolase (EC 3.6.1.-, 3.6.1.19), encoded by LL3_02923. KEGG R02720.
- dITP + H2O ⇌ H(+) + diphosphate(3-) + dIMP in the intracellular. 2'-Deoxyinosine-5'-triphosphate pyrophosphohydrolase (EC 3.6.1.-, 3.6.1.19), encoded by LL3_02923. KEGG R03531.
- 5-phosphoribosyl diphosphate + 5-amino-4-imidazolecarboxyamide ⇌ diphosphate(3-) + 5-amino-1-(5-phospho-D-ribosyl)imidazole-4-carboxamide(2-) in the intracellular. 1-(5'-Phosphoribosyl)-5-amino-4-imidazolecarboxamide:pyrophosphate phosphoribosyltransferase (EC 2.4.2.7), encoded by LL3_02851. KEGG R04378.
- (2S)-2-[5-amino-1-(5-O-phosphonato-beta-D-ribosyl)imidazole-4-carboxamido]succinate ⇌ 5-amino-1-(5-phospho-D-ribosyl)imidazole-4-carboxamide(2-) + fumarate(2-) in the intracellular. 1-(5'-Phosphoribosyl)-5-amino-4-(N-succinocarboxamide)-imidazole AMP-lyase (EC 4.3.2.2), encoded by LL3_00686. KEGG R04559.
- H2O + 5'-xanthylate(2-) ⇌ xanthosine + phosphate in the intracellular. Xanthosine 5'-phosphate phosphohydrolase (EC 3.1.3.5), encoded by LL3_01000. KEGG R02719.
- 9H-xanthine + alpha-D-ribose 1-phosphate(2-) ⇌ xanthosine + phosphate in the intracellular. Xanthosine:orthophosphate ribosyltransferase (EC 2.4.2.-, 2.4.2.1), encoded by LL3_02141 or LL3_02533. KEGG R02297.
- hypoxanthine + alpha-D-ribose 1-phosphate(2-) ⇌ inosine + phosphate in the intracellular. inosine:phosphate alpha-D-ribosyltransferase (EC 2.4.2.1, 2.4.2.15, 2.4.2.44), encoded by LL3_02141 or LL3_02533. KEGG R01863.
- H(+) + GTP + ADP ⇌ ATP + GDP(2-) in the intracellular. ATP:GDP phosphotransferase (EC 2.7.4.6, 2.7.4.8), encoded by LL3_02458 or LL3_03006. KEGG R00330.
- H(+) + AMP + 5-phosphoribosyl diphosphate ⇌ ATP + D-ribose 5-phosphate in the intracellular. ATP:D-ribose-5-phosphate diphosphotransferase (EC 2.7.6.1), encoded by LL3_00053. KEGG R01049.
- alpha-D-ribose 1-phosphate(2-) ⇌ D-ribose 5-phosphate in the intracellular. D-Ribose 1,5-phosphomutase (EC 5.4.2.2, 5.4.2.7), encoded by LL3_02534 or LL3_01012. KEGG R01057.
- H2O + ADP-D-ribose ⇌ 2 H(+) + AMP + D-ribose 5-phosphate in the intracellular. ADP-ribose ribophosphohydrolase (EC 3.6.1.-, 3.6.1.13, 3.6.1.21, 3.6.1.53), encoded by LL3_02547. KEGG R01054.
- H(+) + (2S)-2-[5-amino-1-(5-O-phosphonato-beta-D-ribosyl)imidazole-4-carboxamido]succinate + ADP + phosphate ⇌ ATP + L-aspartate(1-) + 5-amino-1-(5-phosphonato-D-ribosyl)imidazole-4-carboxylate in the intracellular. 1-(5-Phosphoribosyl)-5-amino-4-carboxyimidazole:L-aspartate ligase (ADP-forming) (EC 6.3.2.6), encoded by LL3_00687. KEGG R04591.
- 5-amino-1-(5-phosphonato-D-ribosyl)imidazole-4-carboxylate ⇌ 5-carboxylatoamino-1-(5-O-phosphonato-D-ribosyl)imidazole(3-) in the intracellular. 5-carboxyamino-1-(5-phospho-D-ribosyl)imidazole carboxymutase (EC 5.4.99.18), encoded by LL3_00684. KEGG R07405.
- ATP + ADP ⇌ ATP + ADP in the intracellular. ATP:ADP phosphatransferase (EC 2.4.2.12, 2.7.4.6, 3.6.4.10), encoded by LL3_02458 or LL3_03006. KEGG R00124.
- AMP + ATP ⇌ 2 ADP in the intracellular. ATP:AMP phosphotransferase (EC 2.7.4.3), encoded by LL3_00137. KEGG R00127.
- H(+) + ATP + IDP ⇌ ITP(3-) + ADP in the intracellular. ATP:IDP phosphotransferase (EC 2.7.4.6), encoded by LL3_02458. KEGG R00722.
- H2O + Allantoin ⇌ H(+) + allantoate in the intracellular. Allantoin amidohydrolase (EC 3.5.2.5), encoded by LL3_03318. KEGG R02424, R02425.
- H(+) + AMP + guanosine 3'-diphosphate 5'-triphosphate ⇌ ATP + GTP in the intracellular. ATP:GTP 3'-diphosphotransferase (EC 2.7.6.5), encoded by LL3_01240 or LL3_02850. KEGG R00429.
- H2O + 2',3'-cyclic GMP ⇌ H(+) + 3'-GMP in the intracellular. 2',3'-Cyclic GMP 3'-nucleotidohydrolase (EC 3.1.4.16), encoded by LL3_00806. KEGG R05135.
- H2O + 2',3'-cyclic AMP ⇌ H(+) + 3'-AMP in the intracellular. 2',3'-Cyclic AMP 3'-nucleotidohydrolase (EC 3.1.4.16), encoded by LL3_00806. KEGG R03537.
- dIDP + ATP ⇌ dITP + ADP in the intracellular. ATP:dIDP phosphotransferase (EC 2.7.4.6), encoded by LL3_02458. KEGG R03530.
- H(+) + AMP + ADP ⇌ adenosine + ATP in the intracellular. ATP:adenosine 5'-phosphotransferase (EC 2.7.1.20, 2.7.1.74), encoded by LL3_00015 or LL3_01000. KEGG R00185.
- adenosine + phosphate ⇌ AMP + H2O in the intracellular. Adenosine 5'-monophosphate phosphohydrolase (EC 3.1.3.1, 3.1.3.2, 3.1.3.31, 3.1.3.5, 3.1.3.6, 3.6.1.11, 3.6.1.5, 3.6.1.9), encoded by LL3_01000 or LL3_00015. KEGG R00183.
- adenosine + phosphate ⇌ adenine + alpha-D-ribose 1-phosphate(2-) in the intracellular. Adenosine:phosphate alpha-D-ribosyltransferase (EC 2.4.2.1, 2.4.2.28), encoded by LL3_02141 or LL3_02533. KEGG R01561.
- H2O + adenosine ⇌ adenine + beta-D-ribose in the intracellular. Adenosine ribohydrolase (EC 3.2.2.1, 3.2.2.7, 3.2.2.8), encoded by LL3_02141 or LL3_02533. KEGG R01245.
- guanine + alpha-D-ribose 1-phosphate(2-) ⇌ guanosine + phosphate in the intracellular. guanosine:phosphate alpha-D-ribosyltransferase (EC 2.4.2.1, 2.4.2.15), encoded by LL3_02141 or LL3_02533. KEGG R02147.